Organism: Saccharomyces cerevisiae
Category: Metabolic

Summary
The biosynthesis of cardiolipin (CL) begins in the endoplasmic reticulum. Glycerone phosphate interacts with an NADPH resulting in the release of NADP and glycerol 3-phosphate. Glycerol 3-phosphate reacts with glycerol-3-phosphate O-acyltransferase resulting in the release of 1-acyl-sn-glycerol 3-phosphate (lysophosphatidic acid or LysoPA). The resulting compound reacts with an acyl-CoA via lysophosphatidate acyltransferase, resulting in the release of a phosphatidic acid (PA or 1,2-diacyl-sn-glycerol 3-phosphate). Phosphatidic acid is transported to the mitochondrial outer membrane. Once in, it gets transported into the mitochondrial inner membrane. The phosphatidic acid reacts with cytidine triphosphate through a phosphatidate cytidyltransferase resulting in the release of a CDP-diacylglycerol (CDP-DG). The resulting compound reacts with a glycerol 3-phosphate through a CDP-diacylglycerol-glycerol-3-phosphate 3-phosphatidyltransferase resulting in the release of cytidine monophosphate and phosphatidylglycerophosphate (PGP). PGP reacts with phosphatidylglycerophosphatase GEP4 resulting in the release of phosphatidylglycerol (PG). PG reacts with a CDP-DG through a cardiolipin synthase resulting in the release of CL and cytidine monophosphate. Cardiolipin remodelling begins with the removal of an acyl chain to form 1-monolysocardiolipin (1-MLCL) via the lipase Cld1p. This is followed by the enzyme Taz1p transferring an acyl chain from a phospholipid (e.g. phosphatidylcholine) to reform cardiolipin.

Reactions and transport
1. Hydrogen Ion + Glycerone phosphate + NADPH => NADP + Glycerol 3-phosphate
2. (2E)-Hexadecenoyl-CoA + Glycerol 3-phosphate => Coenzyme A + 1-palmitoylglycerol 3-phosphate; enzyme: Glycerol-3-phosphate O-acyltransferase (GPT2, SCT1)
3. Palmityl-CoA + 1-palmitoylglycerol 3-phosphate => Coenzyme A + PA(14:1(11Z)/14:1(11Z)); enzyme: oleoyl-CoA: lysophosphatidate acyltransferase (LOA1, ALE1, TGL4, SLC1, TGL5)
4. Transport: PA(14:1(11Z)/14:1(11Z)) [Mitochondrial Outer Membrane] => PA(14:1(11Z)/14:1(11Z)) [Inner Membrane]; transporter: Ups1/Mdm35p heterodimer (UPS1, MDM35)
5. Transport: PA(14:1(11Z)/14:1(11Z)) [Endoplasmic Reticulum] => PA(14:1(11Z)/14:1(11Z)) [Mitochondrial Outer Membrane]; transporter: ERMES COMPLEX (MMM1, MDM12, MDM10, MDM34)
6. Cytidine triphosphate + PA(14:1(11Z)/14:1(11Z)) + Hydrogen Ion => Pyrophosphate + CDP-DG(14:1(11Z)/14:1(11Z)); enzyme: Phosphatidate cytidylyltransferase (CDS1, TAM41); EC 2.7.7.41
7. CDP-DG(14:1(11Z)/14:1(11Z)) + Glycerol 3-phosphate => Cytidine monophosphate + PGP(16:0/16:0) + Hydrogen Ion; enzyme: CDP-diacylglycerol--glycerol-3-phosphate 3-phosphatidyltransferase (PGS1); EC 2.7.8.5
8. Water + PGP(16:0/16:0) => PG(16:0/16:0) + Phosphate; enzyme: Phosphatidylglycerophosphatase GEP4, mitochondrial (GEP4); EC 3.1.3.27
9. PG(16:0/16:0) + CDP-DG(16:0/16:0) => Cytidine monophosphate + Hydrogen Ion + CL(14:1(11Z)/14:1(11Z)/16:1(9Z)/22:1(11Z)); enzyme: Cardiolipin synthase (CMP-forming) (CRD1); EC 2.7.8.41
10. CL(14:1(11Z)/14:1(11Z)/16:1(9Z)/22:1(11Z)) => CL(14:1(11Z)/14:1(11Z)/16:1(9Z)/22:1(11Z)) (the change is not specified)
11. CL(14:1(11Z)/14:1(11Z)/16:1(9Z)/22:1(11Z)) => 1-MLCL(0:0/16:0/16:0/16:0); enzyme: lipase Cldp1 (CENPK1137D_3078)
12. 1-MLCL(0:0/16:0/16:0/16:0) => 2-MLCL(16:0/16:0/16:0/0:0)
13. 2-MLCL(16:0/16:0/16:0/0:0) => 2-MLCL(16:0/16:0/16:0/0:0) (the change is not specified)
14. 2-MLCL(16:0/16:0/16:0/0:0) => CL(14:1(11Z)/14:1(11Z)/16:1(9Z)/22:1(11Z)); enzyme: transacylase Taz1p (CENPK1137D_1833)

Proteins
Glycerol-3-phosphate O-acyltransferase 2 (GPT2, P36148); Glycerol-3-phosphate O-acyltransferase 1 (SCT1, P32784); acyl-CoA:lyso-phospholipid acyltransferase (ALE1, Q08548); Probable 1-acyl-sn-glycerol-3-phosphate acyltransferase (SLC1, P33333); Lipase 4 (TGL4, P36165); Lysophosphatidic acid:oleoyl-CoA acyltransferase 1 (LOA1, Q06508); Lipase 5 (TGL5, Q12043); CDP-diacylglycerol--glycerol-3-phosphate 3-phosphatidyltransferase (PGS1, P25578); Phosphatidate cytidylyltransferase, mitochondrial (TAM41, P53230); Phosphatidylglycerophosphatase GEP4, mitochondrial (GEP4, P38812); Protein UPS1, mitochondrial (UPS1, Q05776); Mitochondrial distribution and morphology protein 34 (MDM34, P53083); Phosphatidate cytidylyltransferase (CDS1, P38221); Mitochondrial distribution and morphology protein 35 (MDM35, O60200); Maintenance of mitochondrial morphology protein 1 (MMM1, P41800); Mitochondrial distribution and morphology protein 10 (MDM10, P18409); Mitochondrial distribution and morphology protein 12 (MDM12, Q92328); Cardiolipin synthase (CMP-forming) (CRD1, Q07560); lipase Cldp1 (CENPK1137D_3078, N1P9W4); transacylase Taz1p (CENPK1137D_1833, N1NWI7)

Metabolites
(2E)-Hexadecenoyl-CoA; 1-MLCL(0:0/16:0/16:0/16:0); 1-palmitoylglycerol 3-phosphate; 2-MLCL(16:0/16:0/16:0/0:0); CDP-DG(14:1(11Z)/14:1(11Z)); CDP-DG(16:0/16:0); CL(14:1(11Z)/14:1(11Z)/16:1(9Z)/22:1(11Z)); Coenzyme A; Cytidine monophosphate; Cytidine triphosphate; Glycerol 3-phosphate; Glycerone phosphate; Hydrogen Ion; NADP; NADPH; PA(14:1(11Z)/14:1(11Z)); PG(16:0/16:0); PGP(16:0/16:0); Palmityl-CoA; Phosphate; Pyrophosphate; Water

Pathway: Cardiolipin Biosynthesis CL(14:1(11Z)/14:1(11Z)/16:1(9Z)/22:1(11Z)) (SMP0008575, PW009433)